Nitrogen metabolism in an organism or community that the file does not name
Subsystem of CP038001 (sDiegoMart/coralme), a genome-scale metabolic model of an organism or community that the file does not name. It holds 13 reactions and 15 genes.
The model file names no subsystems; reactions are grouped by the subsystem or pathway that their identifiers have in BiGG, VMH, KEGG or MetaCyc, so a group may be only a fragment of its pathway.

- H2O + Agmatine => Ammonium + H+ + N-Carbamoylputrescine in the cytosol. Agmatine deaminase (EC 3.5.3.12), encoded by G_PA14_03810.
- 2 H2O + 2 H+ + N-Carbamoylputrescine => Ammonium + Bicarbonate + Putrescine in the cytosol. N-carbamoylputrescine amidohydrolase (EC 3.5.1.53), encoded by G_PA14_03830.
- 3 H+ + Bicarbonate + Cyanate => Ammonium + 2 CO2 in the cytosol. Cyanate aminohydrolase (EC 4.2.1.104), encoded by G_PA14_37965.
- H2O + Allantoin => H+ + Allantoate in the cytosol. Allantoinase (EC 3.5.2.5), encoded by G_PA14_44830.
- ATP + Ammonium + CO2 <=> ADP + 2 H+ + Carbamoyl phosphate in the cytosol. Carbamate kinase (EC 2.7.2.2), encoded by G_PA14_68350.
- H2O + CO2 <=> Carbonic acid in the cytosol. Carboxylic acid dissociation (EC 4.2.1.1), encoded by G_PA14_01240.
- H2O + 2 H+ + (-)-Ureidoglycolate => 2 Ammonium + CO2 + Glyoxylate in the cytosol. Ureidoglycolate hydrolase (EC 3.5.1.116, 3.5.3.19, 4.3.2.3), encoded by G_PA14_44860.
- Ubiquinol-8 [cytosol] + Nitrate [periplasm] => H2O [periplasm] + Ubiquinone-8 [cytosol] + Nitrite [periplasm]. Nitrate reductase (Ubiquinol-8) (EC 1.7.99.4), encoded by G_PA14_49210 and G_PA14_49220 and G_PA14_49230 and G_PA14_49250 and G_PA14_49260 and G_PA14_49270.
- Ubiquinol-9 [cytosol] + Nitrate [periplasm] => H2O [periplasm] + Nitrite [periplasm] + Ubiquinone-9 [cytosol]. Nitrate reductase (Ubiquinol-8) (EC 1.7.99.4), encoded by G_PA14_49210 and G_PA14_49220 and G_PA14_49230 and G_PA14_49250 and G_PA14_49260 and G_PA14_49270.
- 2 H+ + Nitrate + 2 Ferredoxin oxided form 2Fe 2S => H2O + Nitrite + 2 Ferredoxin oxided form 2Fe 2S in the cytosol. Ferredoxin-nitrate reductase (EC 1.7.7.2, 1.7.99.4), encoded by G_PA14_41560.
- 2 H+ + Ferrocytochrome c + Nitrite => H2O + Ferricytochrome c + Nitric oxide in the cytosol. Nitrite reductase (NO forming), no gene assigned.
- 2 O2 + Nicotinamide adenine dinucleotide - reduced + 2 Nitric oxide => H+ + Nicotinamide adenine dinucleotide + 2 Nitrate in the cytosol. Nitric oxide dioxygenase (EC 1.14.12.17), encoded by G_PA14_29640.
- 2 O2 + Nicotinamide adenine dinucleotide phosphate - reduced + 2 Nitric oxide => H+ + Nicotinamide adenine dinucleotide phosphate + 2 Nitrate in the cytosol. Nitric oxide dioxygenase (EC 1.14.12.17), encoded by G_PA14_29640.

Genes: G_PA14_03810, G_PA14_44830, G_PA14_68350, G_PA14_03830, G_PA14_37965, G_PA14_01240, G_PA14_44860, G_PA14_49210, G_PA14_49220, G_PA14_49230, G_PA14_49250, G_PA14_49260, G_PA14_49270, G_PA14_41560, G_PA14_29640